One subsystem of AUG15_reduced_model_CF_WT_P6_Bio143 (LewisLabUCSD/iCHO3K), a genome-scale metabolic model of an organism or community that the file does not name: 10 reactions and 5 genes.

reaction | equation | compartment | EC | gene rule | PMID
hypothetical enyme | h2o + pyridoxamine 5'-phosphate → phosphate + pyridoxamine | cytosol | 3.1.3.74 | Phospho2 or Pdxp | -
pyridoxamine kinase | atp c10h12n5o13p3 + pyridoxamine → H+ + adp c10h12n5o10p2 + pyridoxamine 5'-phosphate | cytosol | 2.7.1.35 | Pdxk or LOC100751202 | -
pyridoxamine 5'-phosphate oxidase | h2o + o2 + pyridoxamine 5'-phosphate ⇌ ammonium + hydrogen peroxide + pyridoxal 5'-phosphate | cytosol | - | Pnpo | -
pyridoxine 5'-phosphate oxidase | o2 + pyridoxine 5'-phosphate ⇌ hydrogen peroxide + pyridoxal 5'-phosphate | cytosol | - | Pnpo | -
Pyridoxal 5-phosphate phosphatase | h2o + pyridoxal 5'-phosphate → phosphate + pyridoxal | cytosol | 3.1.3.74 | Phospho2 or Pdxp | -
pyridoxal kinase | atp c10h12n5o13p3 + pyridoxal → H+ + adp c10h12n5o10p2 + pyridoxal 5'-phosphate | cytosol | 2.7.1.35 | Pdxk or LOC100751202 | -
4-Methyl-2-oxopentanoate:lipoamide oxidoreductase(decarboxylating and acceptor-2-methylpropanoylating) | h2o + o2 + pyridoxamine → ammonium + hydrogen peroxide + pyridoxal | cytosol | - | Pnpo | -
Pyridoxine 5-phosphate phosphatase | h2o + pyridoxine 5'-phosphate → phosphate + pyridoxine | cytosol | 3.1.3.74 | Phospho2 or Pdxp | -
pyridoxine kinase | atp c10h12n5o13p3 + pyridoxine → H+ + adp c10h12n5o10p2 + pyridoxine 5'-phosphate | cytosol | 2.7.1.35 | Pdxk or LOC100751202 | -
pyridoxine oxidase | o2 + pyridoxine → hydrogen peroxide + pyridoxal | cytosol | - | Pnpo | -

Subsystem: VITAMIN B6 METABOLISM